Lactobacillus plantarum strain A6 (Tjmoutinho/Lactobacillus): Sphingolipid metabolism
Organism: Lactiplantibacillus plantarum
4 reactions and 3 genes.
The model file names no subsystems; reactions are grouped by the subsystem or pathway that their identifiers have in BiGG, VMH, KEGG or MetaCyc, so a group may be only a fragment of its pathway.

reaction | equation | compartment | EC | gene rule | PMID
beta-D-Galactosyl-1,4-beta-D-glucosylceramide galactohydrolase | H2O + LacCer <-> Galactose + Glucocerebroside | cytosol | 3.2.1.23 | 1590_._547_._peg_._3353 | -
beta-D-Galactosyl-1,4-beta-D-glucosylceramide galactohydrolase | H2O + LacCer <-> beta D-Galactose + Glucocerebroside | cytosol | 3.2.1.23 | 1590_._547_._peg_._3353 | -
Sphingomyelin cholinephosphohydrolase | H2O + Sphingomyelin <-> H+ + Ceramide + Phosphocholine | cytosol | 3.1.4.12 | 1590_._547_._peg_._2438 | -
CDPcholine:sphingosine cholinephosphotransferase | CDPcholine + Sphingoid <-> CMP + H+ + Sphingosyl-phosphocholine | cytosol | 2.7.8.10 | 1590_._547_._peg_._489 | -

Genes: 1590_._547_._peg_._3353, 1590_._547_._peg_._2438, 1590_._547_._peg_._489